AGORA2 Escherichia coli 042: Fatty acid biosynthesis
Organism: Escherichia coli 042
3 reactions and 2 genes.

- 3-Hydroxy-OPC4-CoA + NAD+ ⇌ 3-Oxo-OPC4-CoA + H+ + NADH in the cytosol. 3-Hydroxy-OPC4-CoA :NAD+ Oxidoreductase, encoded by EC042_RS13800 or EC042_RS22490.
- 3-Hydroxy-OPC6-CoA + NAD+ ⇌ 3-Oxo-OPC6-CoA + H+ + NADH in the cytosol. 3-Hydroxy-OPC6-CoA:NAD+ Oxidoreductase, encoded by EC042_RS13800 or EC042_RS22490.
- 3-Hydroxy-OPC8-CoA + NAD+ ⇌ 3-Oxo-OPC8-CoA + H+ + NADH in the cytosol. 3-Hydroxy-OPC8-CoA:NAD+ Oxidoreductase, encoded by EC042_RS22490 or EC042_RS13800.